Cardiolipin Biosynthesis CL(20:3(11Z,14Z,17Z)/20:3(11Z,14Z,17Z)/22:5(4Z,7Z,10Z,13Z,16Z)/20:2(11Z,14Z)) (SMP0248738)

Organism: Homo sapiens
Category: Metabolite Pathway / Metabolic

Summary
Cardiolipin (CL) is an important component of the inner mitochondrial membrane where it constitutes about 20% of the total lipid composition. It is essential for the optimal function of numerous enzymes that are involved in mitochondrial energy metabolism (Wikipedia). Cardiolipin biosynthesis occurs mainly in the mitochondria, but there also exists an alternative synthesis route for CDP-diacylglycerol that takes place in the endoplasmic reticulum. This second route may supplement this pathway. All membrane-localized enzymes are coloured dark green in the image. First, dihydroxyacetone phosphate (or glycerone phosphate) from glycolysis is used by the cytosolic enzyme glycerol-3-phosphate dehydrogenase [NAD(+)] to synthesize sn-glycerol 3-phosphate. Second, the mitochondrial outer membrane enzyme glycerol-3-phosphate acyltransferase esterifies an acyl-group to the sn-1 position of sn-glycerol 3-phosphate to form 1-acyl-sn-glycerol 3-phosphate (lysophosphatidic acid or LPA). Third, the enzyme 1-acyl-sn-glycerol-3-phosphate acyltransferase converts LPA into phosphatidic acid (PA or 1,2-diacyl-sn-glycerol 3-phosphate) by esterifying an acyl-group to the sn-2 position of the glycerol backbone. PA is then transferred to the inner mitochondrial membrane to continue cardiolipin synthesis. Fourth, magnesium-dependent phosphatidate cytidylyltransferase catalyzes the conversion of PA into CDP-diacylglycerol. Fifth, CDP-diacylglycerol--glycerol-3-phosphate 3-phosphatidyltransferase synthesizes phosphatidylglycerophosphate (PGP). Sixth, phosphatidylglycerophosphatase and protein-tyrosine phosphatase dephosphorylates PGP to form phosphatidylglycerol (PG). Last, cardiolipin synthase catalyzes the synthesis of cardiolipin by transferring a phosphatidyl group from a second CDP-diacylglycerol to PG. It requires a divalent metal cation cofactor.

Reactions among these elements
1. Dihydroxyacetone phosphate + NADH => Glycerol 3-phosphate + NAD; catalysed by Glycerol-3-phosphate dehydrogenase [NAD(+)], cytoplasmic (GPD1)

Proteins
Glycerol-3-phosphate dehydrogenase [NAD(+)], cytoplasmic (GPD1, P21695); 1-Acyl-sn-glycerol-3-phosphate acyltransferase epsilon (AGPAT5, Q9NUQ2); Phosphatidate cytidylyltransferase 2 (CDS2, O95674); CDP-diacylglycerol--glycerol-3-phosphate 3-phosphatidyltransferase, mitochondrial (PGS1, Q32NB8); Phosphatidylglycerophosphatase and protein-tyrosine phosphatase 1 (PTPMT1, Q8WUK0); Cardiolipin synthase (CRLS1, Q9UJA2); Glycerol-3-phosphate acyltransferase

Genes in the diagram
GPAM

Metabolites
Coenzyme A; Cytidine monophosphate; Cytidine triphosphate; Dihydroxyacetone phosphate; Eicosatrienoyl-CoA; Glycerol 3-phosphate; Hydrogen Ion; NAD; NADH; PG(16:0/16:0); Phosphate; Pyrophosphate; Water

References
PMID 16678169, PMID 21173190, PMID 22409430, PMID 16460752, PMID 24549054, PMID 7772607, PMID 14702039, PMID 17974005